A KEGG organism pathway
Organism: Escherichia coli O18:K1:H7 UTI89 (UPEC) (Prokaryotes > Bacteria > Enterobacteria > Escherichia) (part 5 of 9)
Derived from the reference map by orthology, which does not show that the pathway is active here.

[Reaction sequence 67]
(2) dTDP-glucose <=> dTDP-4-oxo-6-deoxy-D-glucose. Reaction R06513 (rfbB, rffG), as in step 2 of reaction sequence 62.
(3) dTDP-4-oxo-6-deoxy-D-glucose <=> dTDP-4-amino-4,6-dideoxy-D-galactose. dTDP-4-amino-4,6-dideoxy-D-galactose + 2-Oxoglutarate <=> dTDP-4-oxo-6-deoxy-D-glucose + L-Glutamate (R04438, EC 2.6.1.59). Catalysed by dTDP-4-amino-4,6-dideoxygalactose transaminase: rffA (UTI89_C4347).
(4) dTDP-4-amino-4,6-dideoxy-D-galactose <=> dTDP-4-acetamido-4,6-dideoxy-alpha-D-galactose. Acetyl-CoA + dTDP-4-amino-4,6-dideoxy-D-galactose <=> CoA + dTDP-4-acetamido-4,6-dideoxy-alpha-D-galactose (R10142, EC 2.3.1.210). Catalysed by dTDP-4-amino-4,6-dideoxy-D-galactose acyltransferase: rffC (UTI89_C4346).

[Reaction sequence 68]
(1) 3-Phospho-D-glycerate <=> 3-Phosphonooxypyruvate. 3-Phospho-D-glycerate + NAD+ <=> 3-Phosphonooxypyruvate + NADH + H+ (R01513, EC 1.1.1.95). Catalysed by D-3-phosphoglycerate dehydrogenase / 2-oxoglutarate reductase: UTI89_C3212, serA (UTI89_C3299).
(2) 3-Phosphonooxypyruvate <=> O-Phospho-L-serine. O-Phospho-L-serine + 2-Oxoglutarate <=> 3-Phosphonooxypyruvate + L-Glutamate (R04173, EC 2.6.1.52). Catalysed by phosphoserine aminotransferase: serC.
(3) O-Phospho-L-serine <=> L-Serine. O-Phospho-L-serine + H2O <=> L-Serine + Orthophosphate (R00582, EC 3.1.3.3). Catalysed by phosphoserine phosphatase: serB (UTI89_C5159).

[Reaction sequence 69]
(1) Chorismate <=> Prephenate (R01715, EC 5.4.99.5). Catalysed by chorismate mutase / prephenate dehydratase: pheA (UTI89_C2932); chorismate mutase / prephenate dehydrogenase: tyrA (UTI89_C2933).
(2) Prephenate <=> Phenylpyruvate. Prephenate <=> Phenylpyruvate + H2O + CO2 (R01373, EC 4.2.1.51). Catalysed by chorismate mutase / prephenate dehydratase: pheA.
(3) Phenylpyruvate <=> L-Phenylalanine. L-Phenylalanine + 2-Oxoglutarate <=> Phenylpyruvate + L-Glutamate (R00694, EC 2.6.1.1, 2.6.1.57, 2.6.1.9). Catalysed by aspartate aminotransferase: aspC (UTI89_C1000); histidinol-phosphate aminotransferase: hisC; aromatic-amino-acid transaminase: tyrB (UTI89_C4629).

[Reaction sequence 70]
(1) Chorismate <=> Prephenate. Reaction R01715 (pheA, tyrA), as in step 1 of reaction sequence 69.
(2) Prephenate <=> 3-(4-Hydroxyphenyl)pyruvate. Prephenate + NAD+ <=> 3-(4-Hydroxyphenyl)pyruvate + CO2 + NADH + H+ (R01728, EC 1.3.1.12). Catalysed by chorismate mutase / prephenate dehydrogenase: tyrA.
(3) 3-(4-Hydroxyphenyl)pyruvate <=> L-Tyrosine. L-Tyrosine + 2-Oxoglutarate <=> 3-(4-Hydroxyphenyl)pyruvate + L-Glutamate (R00734, EC 2.6.1.1, 2.6.1.57, 2.6.1.9). Catalysed by aspartate aminotransferase: aspC; histidinol-phosphate aminotransferase: hisC; aromatic-amino-acid transaminase: tyrB.

[Reaction sequence 71]
(1) L-Glutamate <=> L-Glutamyl 5-phosphate. ATP + L-Glutamate <=> ADP + L-Glutamyl 5-phosphate (R00239, EC 2.7.2.11). Catalysed by glutamate 5-kinase: proB (UTI89_C0283).
(2) L-Glutamyl 5-phosphate <=> L-Glutamate 5-semialdehyde. L-Glutamate 5-semialdehyde + Orthophosphate + NADP+ <=> L-Glutamyl 5-phosphate + NADPH + H+ (R03313, EC 1.2.1.41). Catalysed by glutamate-5-semialdehyde dehydrogenase: proA (UTI89_C0284).
(3) L-Glutamate 5-semialdehyde <=> (S)-1-Pyrroline-5-carboxylate. L-Glutamate 5-semialdehyde <=> (S)-1-Pyrroline-5-carboxylate + H2O (R03314). Non-enzymatic.
(4) (S)-1-Pyrroline-5-carboxylate <=> L-Proline. L-Proline + NADP+ <=> (S)-1-Pyrroline-5-carboxylate + NADPH + H+ (R01251, EC 1.5.1.2). Catalysed by pyrroline-5-carboxylate reductase: proC (UTI89_C0405).

[Reaction sequence 72]
(1) Choline <=> Betaine aldehyde. Choline + Acceptor <=> Betaine aldehyde + Reduced acceptor (R01025, EC 1.1.99.1). Catalysed by choline dehydrogenase: betA (UTI89_C0340).
(2) Betaine aldehyde <=> Betaine. Betaine aldehyde + NAD+ + H2O <=> Betaine + NADH + 2 H+ (R02565, EC 1.2.1.8). Catalysed by betaine-aldehyde dehydrogenase: betB (UTI89_C0341). Alternatively: Betaine aldehyde + NADP+ + H2O <=> Betaine + NADPH + 2 H+ (R02566, EC 1.2.1.8). Catalysed by betaine-aldehyde dehydrogenase: betB.

[Reaction sequence 73]
(1) Phosphatidate <=> CDP-diacylglycerol. CTP + Phosphatidate <=> Diphosphate + CDP-diacylglycerol (R01799, EC 2.7.7.41). Catalysed by phosphatidate cytidylyltransferase: cdsA (UTI89_C0190), ynbB (UTI89_C1631).
(2) CDP-diacylglycerol <=> Phosphatidylserine. CDP-diacylglycerol + L-Serine <=> CMP + Phosphatidylserine (R01800, EC 2.7.8.8). Catalysed by CDP-diacylglycerol---serine O-phosphatidyltransferase: pss (UTI89_C2908).
(3) Phosphatidylserine <=> Phosphatidylethanolamine. Phosphatidylserine <=> Phosphatidylethanolamine + CO2 (R02055, EC 4.1.1.65). Catalysed by phosphatidylserine decarboxylase: psd (UTI89_C4760).

[Reaction sequence 74]
(1) Carbamoyl phosphate + L-Ornithine <=> L-Citrulline. Carbamoyl phosphate + L-Ornithine <=> Orthophosphate + L-Citrulline (R01398, EC 2.1.3.3). Catalysed by ornithine carbamoyltransferase: argF (UTI89_C4855), argI (UTI89_C4860).
(2) L-Citrulline + L-Aspartate <=> N-(L-Arginino)succinate. ATP + L-Citrulline + L-Aspartate <=> AMP + Diphosphate + N-(L-Arginino)succinate (R01954, EC 6.3.4.5). Catalysed by argininosuccinate synthase: argG (UTI89_C3604).
(3) N-(L-Arginino)succinate <=> L-Arginine + Fumarate. N-(L-Arginino)succinate <=> Fumarate + L-Arginine (R01086, EC 4.3.2.1). Catalysed by argininosuccinate lyase: argH (UTI89_C4551).

[Reaction sequence 75]
(1) UDP-N-acetyl-alpha-D-glucosamine <=> N-Acetyl-D-mannosamine. UDP-N-acetyl-alpha-D-glucosamine + H2O <=> N-Acetyl-D-mannosamine + UDP (R00414, EC 3.2.1.183). Catalysed by UDP-N-acetylglucosamine 2-epimerase (hydrolysing): neuC (UTI89_C3370).
(2) N-Acetyl-D-mannosamine <=> N-Acetylneuraminate. N-Acetylneuraminate + Orthophosphate <=> N-Acetyl-D-mannosamine + Phosphoenolpyruvate + H2O (R01804, EC 2.5.1.56). Catalysed by N-acetylneuraminate synthase: neuB (UTI89_C3372).
(3) N-Acetylneuraminate <=> CMP-N-acetylneuraminate. CTP + N-Acetylneuraminate <=> Diphosphate + CMP-N-acetylneuraminate (R01117, EC 2.7.7.43). Catalysed by N-acylneuraminate cytidylyltransferase: neuA (UTI89_C3371).

[Reaction sequence 76]
(1) D-Fructose 6-phosphate <=> D-Mannose 6-phosphate. D-Mannose 6-phosphate <=> D-Fructose 6-phosphate (R00772, EC 5.3.1.8). Catalysed by mannose-6-phosphate isomerase: manA (UTI89_C1801).
(2) D-Mannose 6-phosphate <=> D-Mannose 1-phosphate (R01818, EC 5.4.2.8). Catalysed by phosphomannomutase: cpsG (UTI89_C2321).
(3) D-Mannose 1-phosphate <=> GDP-mannose. GTP + D-Mannose 1-phosphate <=> Diphosphate + GDP-mannose (R00885, EC 2.7.7.13). Catalysed by mannose-1-phosphate guanylyltransferase: cpsB (UTI89_C2323).

[Reaction sequence 77]
(1) L-Serine <=> O-Acetyl-L-serine. L-Serine + Acetyl-CoA <=> O-Acetyl-L-serine + CoA (R00586, EC 2.3.1.30). Catalysed by serine O-acetyltransferase: cysE (UTI89_C4148).
(2) O-Acetyl-L-serine + Hydrogen sulfide <=> L-Cysteine. O-Acetyl-L-serine + Hydrogen sulfide <=> L-Cysteine + Acetate (R00897, EC 2.5.1.47). Catalysed by cysteine synthase: cysK (UTI89_C2747).

[Reaction sequence 78 (genes listed for only part of it)]
(1) Dimethylallyl diphosphate + Isopentenyl diphosphate <=> Geranyl diphosphate. Dimethylallyl diphosphate + Isopentenyl diphosphate <=> Diphosphate + Geranyl diphosphate (R01658, EC 2.5.1.1). Catalysed by farnesyl diphosphate synthase: ispA (UTI89_C0444).
(2) Geranyl diphosphate + Isopentenyl diphosphate <=> trans,trans-Farnesyl diphosphate. Geranyl diphosphate + Isopentenyl diphosphate <=> Diphosphate + trans,trans-Farnesyl diphosphate (R02003, EC 2.5.1.10). Catalysed by farnesyl diphosphate synthase: ispA.
(3) trans,trans-Farnesyl diphosphate + Isopentenyl diphosphate <=> Geranylgeranyl diphosphate. Reaction R02061. No gene is listed for this step.

[Reaction sequence 79]
(1) L-Glutamate <=> gamma-L-Glutamyl-L-cysteine. ATP + L-Glutamate + L-Cysteine <=> ADP + Orthophosphate + gamma-L-Glutamyl-L-cysteine (R00894, EC 6.3.2.2). Catalysed by glutamate---cysteine ligase: gshA (UTI89_C3050); glutamate---cysteine ligase / carboxylate-amine ligase: ybdK (UTI89_C0581).
(2) gamma-L-Glutamyl-L-cysteine <=> Glutathione. ATP + gamma-L-Glutamyl-L-cysteine + Glycine <=> ADP + Orthophosphate + Glutathione (R00497, EC 6.3.2.3). Catalysed by glutathione synthase: gshB (UTI89_C3336).

[Reaction sequence 80]
(1) Acetyl-CoA <=> Acetyl phosphate. Acetyl-CoA + Orthophosphate <=> CoA + Acetyl phosphate (R00230, EC 2.3.1.8). Catalysed by phosphotransacetylase: eutD (UTI89_C2782); phosphate acetyltransferase: pta (UTI89_C2581); putative phosphotransacetylase: UTI89_C4961.
(2) Acetyl phosphate <=> Acetate. ATP + Acetate <=> ADP + Acetyl phosphate (R00315, EC 2.7.2.1). Catalysed by acetate kinase: UTI89_C2579.

[Reaction sequence 81]
(1) Starch <=> D-Glucose 1-phosphate. Starch + Orthophosphate <=> Amylose + D-Glucose 1-phosphate (R02111, EC 2.4.1.1). Catalysed by glycogen phosphorylase: malP (UTI89_C3918), glgP (UTI89_C3937); 4-alpha-glucanotransferase: malQ (UTI89_C3917); glycogen debranching enzyme: glgX (UTI89_C3940).
(2) D-Glucose 1-phosphate <=> D-Glucose 6-phosphate (R08639, EC 5.4.2.2). Catalysed by phosphoglucomutase: pgm (UTI89_C0693).

[Reaction sequence 82]
(1) L-Proline <=> (S)-1-Pyrroline-5-carboxylate. L-Proline + Quinone <=> (S)-1-Pyrroline-5-carboxylate + Hydroquinone (R01253, EC 1.5.5.2). Catalysed by RHH-type transcriptional regulator, proline utilization regulon repressor / proline dehydrogenase / delta 1-pyrroline-5-carboxylate dehydrogenase: putA (UTI89_C1077).
(2) (S)-1-Pyrroline-5-carboxylate <=> L-Glutamate 5-semialdehyde. L-Glutamate 5-semialdehyde <=> (S)-1-Pyrroline-5-carboxylate + H2O (R03314). Non-enzymatic.
(3) L-Glutamate 5-semialdehyde <=> L-Glutamate. L-Glutamate 5-semialdehyde + NADP+ + H2O <=> L-Glutamate + NADPH + H+ (R13148, EC 1.2.1.88). Catalysed by RHH-type transcriptional regulator, proline utilization regulon repressor / proline dehydrogenase / delta 1-pyrroline-5-carboxylate dehydrogenase: putA.

[Reaction sequence 83]
(1) GDP-mannose <=> GDP-4-dehydro-6-deoxy-D-mannose. GDP-mannose <=> GDP-4-dehydro-6-deoxy-D-mannose + H2O (R00888, EC 4.2.1.47). Catalysed by GDPmannose 4,6-dehydratase: gmd (UTI89_C2327).
(2) GDP-4-dehydro-6-deoxy-D-mannose <=> GDP-L-fucose. GDP-L-fucose + NADP+ <=> GDP-4-dehydro-6-deoxy-D-mannose + NADPH + H+ (R05692, EC 1.1.1.271). Catalysed by GDP-L-fucose synthase: wcaG (UTI89_C2326).

[Reaction sequence 84]
(1) UDP-N-acetyl-alpha-D-glucosamine <=> UDP-N-acetyl-D-mannosamine (R00420, EC 5.1.3.14). Catalysed by UDP-N-acetylglucosamine 2-epimerase (non-hydrolysing): rffE (UTI89_C4342).
(2) UDP-N-acetyl-D-mannosamine <=> UDP-N-acetyl-D-mannosaminouronate. UDP-N-acetyl-D-mannosamine + 2 NAD+ + H2O <=> UDP-N-acetyl-D-mannosaminouronate + 2 NADH + 2 H+ (R03317, EC 1.1.1.336). Catalysed by UDP-N-acetyl-D-mannosaminuronic acid dehydrogenase: rffD (UTI89_C4343).

[Reaction sequence 85 (genes listed for only part of it)]
(1) Acetyl-CoA <=> Pyruvate. Reaction R01196 (ydbK), as in the alternative to steps 1-3 of reaction sequence 61. Alternatively: Reaction R10866 (ydbK), as in the alternative to steps 1-3 of reaction sequence 61.
(2) Pyruvate <=> Phosphoenolpyruvate. ATP + Pyruvate + H2O <=> AMP + Phosphoenolpyruvate + Orthophosphate (R00199, EC 2.7.9.2). Catalysed by pyruvate, water dikinase: ppsA (UTI89_C1895).
(3) Phosphoenolpyruvate <=> Oxaloacetate. Orthophosphate + Oxaloacetate <=> H2O + Phosphoenolpyruvate + CO2 (R00345, EC 4.1.1.31). Catalysed by phosphoenolpyruvate carboxylase: ppc (UTI89_C4547).
(4) Oxaloacetate <=> (S)-Malate. Reaction R00342 (mdh), as in step 10 of reaction sequence 4.
(5) (S)-Malate <=> Fumarate. Reaction R01082 (ydhZ, fumA, fumB, fumC, yggD), as in step 9 of reaction sequence 4.
(6) Fumarate <=> Succinate. Reaction R02164 (sdhA, sdhB, sdhC, sdhD, frdA, frdB, frdC, frdD), as in step 8 of reaction sequence 4.
(7) Succinate <=> Succinyl-CoA. Reaction R00405 (sucD, UTI89_C4635, sucC, UTI89_C4634), as in step 7 of reaction sequence 4.
(8) Succinyl-CoA <=> 2-Oxoglutarate. Reaction R01197. No gene is listed for this step.
(9) 2-Oxoglutarate <=> Isocitrate. Reaction R00267 (icdA), as in step 3 of reaction sequence 4.
(10) Isocitrate <=> cis-Aconitate. Reaction R01900 (ybhJ, acnA, acnB), as in step 2 of reaction sequence 4.
(11) cis-Aconitate <=> Citrate. Reaction R01325 (ybhJ, acnA, acnB), as in step 2 of reaction sequence 4.
(12) Citrate <=> (3S)-Citryl-CoA. Reaction R01322. No gene is listed for this step.
(13) (3S)-Citryl-CoA <=> Oxaloacetate + Acetyl-CoA. Reaction R00354. No gene is listed for this step.

[Reaction sequence 86 (genes listed for only part of it)]
(1) CO2 + D-Ribulose 1,5-bisphosphate <=> 3-Phospho-D-glycerate. Reaction R00024. No gene is listed for this step.
(2) 3-Phospho-D-glycerate <=> 3-Phospho-D-glyceroyl phosphate. Reaction R01512 (pgk), as in step 7 of reaction sequence 15.
(3) 3-Phospho-D-glyceroyl phosphate <=> D-Glyceraldehyde 3-phosphate. Reaction R01061 or R01063. No gene is listed for this step.
(4) D-Glyceraldehyde 3-phosphate <=> Glycerone phosphate. Reaction R01015 (tpiA), as in step 5 of reaction sequence 15.
(5) D-Glyceraldehyde 3-phosphate + Glycerone phosphate <=> D-Fructose 1,6-bisphosphate. Reaction R01068 (fba, UTI89_C4203, UTI89_C4204, UTI89_C2371), as in step 4 of reaction sequence 15.
(6) D-Fructose 1,6-bisphosphate <=> D-Fructose 6-phosphate. Reaction R00762 (glpX, fbp), as in step 8 of reaction sequence 26.
(7) D-Fructose 6-phosphate + D-Glyceraldehyde 3-phosphate <=> D-Erythrose 4-phosphate + D-Xylulose 5-phosphate. Reaction R01067 (tktB, tktA, UTI89_C4400), as in step 8 of reaction sequence 6.
(8) D-Erythrose 4-phosphate + Glycerone phosphate <=> Sedoheptulose 1,7-bisphosphate. Sedoheptulose 1,7-bisphosphate <=> Glycerone phosphate + D-Erythrose 4-phosphate (R01829, EC 4.1.2.13). Catalysed by fructose-bisphosphate aldolase, class II: fba, UTI89_C4203, UTI89_C4204; fructose-bisphosphate aldolase, class I: UTI89_C2371.
(9) From the product of step 7: D-Erythrose 4-phosphate + D-Fructose 6-phosphate <=> Sedoheptulose 7-phosphate + D-Glyceraldehyde 3-phosphate. Reaction R08575 (talB, talA), as in step 7 of reaction sequence 6.
(10) From the product of step 8: Sedoheptulose 1,7-bisphosphate <=> Sedoheptulose 7-phosphate. Reaction R01845. No gene is listed for this step.
(11) Sedoheptulose 7-phosphate + D-Glyceraldehyde 3-phosphate <=> D-Ribose 5-phosphate + D-Xylulose 5-phosphate. Reaction R01641 (tktB, tktA, UTI89_C4400), as in step 6 of reaction sequence 6.
(12) D-Ribose 5-phosphate <=> D-Ribulose 5-phosphate. Reaction R01056 (rpiA, rpiB), as in step 5 of reaction sequence 6.
(13) From the product of step 11: D-Xylulose 5-phosphate <=> D-Ribulose 5-phosphate. Reaction R01529 (rpe), as in step 4 of reaction sequence 6.
(14) D-Ribulose 5-phosphate <=> D-Ribulose 1,5-bisphosphate. ATP + D-Ribulose 5-phosphate <=> ADP + D-Ribulose 1,5-bisphosphate (R01523, EC 2.7.1.19). Catalysed by phosphoribulokinase: prkB (UTI89_C3858).

[Reaction sequence 87 (genes listed for only part of it)]
(1) Cob(II)yrinate a,c diamide <=> Adenosyl cobyrinate a,c diamide. 2 ATP + 2 Cob(II)yrinate a,c diamide + [Reduced NADPH---hemoprotein reductase] <=> 2 Triphosphate + 2 Adenosyl cobyrinate a,c diamide + [Oxidized NADPH---hemoprotein reductase] (R12184, EC 2.5.1.17). Catalysed by cob(I)alamin adenosyltransferase: btuR (UTI89_C1538).
(2) Adenosyl cobyrinate a,c diamide <=> Adenosyl cobyrinate hexaamide. Reaction R05225. No gene is listed for this step.
(3) Adenosyl cobyrinate hexaamide <=> Adenosyl cobinamide. Reaction R07302. No gene is listed for this step.
(4) Adenosyl cobinamide <=> Adenosyl cobinamide phosphate. Adenosyl cobinamide + ATP <=> Adenosyl cobinamide phosphate + ADP (R05221, EC 2.7.1.156). Catalysed by adenosylcobinamide kinase / adenosylcobinamide-phosphate guanylyltransferase: cobU (UTI89_C2231). Alternatively: Adenosyl cobinamide + GTP <=> Adenosyl cobinamide phosphate + GDP (R06558, EC 2.7.1.156). Catalysed by adenosylcobinamide kinase / adenosylcobinamide-phosphate guanylyltransferase: cobU.
(5) Adenosyl cobinamide phosphate <=> Adenosine-GDP-cobinamide. Adenosyl cobinamide phosphate + GTP <=> Adenosine-GDP-cobinamide + Diphosphate (R05222, EC 2.7.7.62). Catalysed by adenosylcobinamide kinase / adenosylcobinamide-phosphate guanylyltransferase: cobU.
(6) New starting compound: Dimethylbenzimidazole <=> N1-(5-Phospho-alpha-D-ribosyl)-5,6-dimethylbenzimidazole. Nicotinate D-ribonucleotide + Dimethylbenzimidazole <=> Nicotinate + N1-(5-Phospho-alpha-D-ribosyl)-5,6-dimethylbenzimidazole + H+ (R04148, EC 2.4.2.21). Catalysed by nicotinate-nucleotide--dimethylbenzimidazole phosphoribosyltransferase: cobT (UTI89_C2229).
(7) N1-(5-Phospho-alpha-D-ribosyl)-5,6-dimethylbenzimidazole <=> alpha-Ribazole. N1-(5-Phospho-alpha-D-ribosyl)-5,6-dimethylbenzimidazole + H2O <=> alpha-Ribazole + Orthophosphate (R04594, EC 3.1.3.73). Catalysed by alpha-ribazole phosphatase: phpB (UTI89_C0641).
(8) Adenosine-GDP-cobinamide + alpha-Ribazole <=> Cobamide coenzyme. Cobamide coenzyme + GMP <=> Adenosine-GDP-cobinamide + alpha-Ribazole (R05223, EC 2.7.8.26). Catalysed by adenosylcobinamide-GDP ribazoletransferase: cobS (UTI89_C2230).

[Reaction sequence 88 (genes listed for only part of it)]
(1) Uracil <=> 5,6-Dihydrouracil. 5,6-Dihydrouracil + NAD+ <=> Uracil + NADH + H+ (R00977, EC 1.3.1.1). Catalysed by dihydropyrimidine dehydrogenase (NAD+) subunit PreT: yeiT (UTI89_C2419); dihydropyrimidine dehydrogenase (NAD+) subunit PreA: yeiA (UTI89_C2420).
(2) 5,6-Dihydrouracil <=> 3-Ureidopropionate. 5,6-Dihydrouracil + H2O <=> 3-Ureidopropionate (R02269, EC 3.5.2.2). Catalysed by dihydropyrimidinase: ygeZ (UTI89_C3258).
(3) 3-Ureidopropionate <=> beta-Alanine. Reaction R00905. No gene is listed for this step.
(4) New starting compound: Thymine <=> (R)-5,6-Dihydrothymine. (R)-5,6-Dihydrothymine + NAD+ <=> Thymine + NADH + H+ (R11026, EC 1.3.1.1). Catalysed by dihydropyrimidine dehydrogenase (NAD+) subunit PreT: yeiT; dihydropyrimidine dehydrogenase (NAD+) subunit PreA: yeiA.
(5) (R)-5,6-Dihydrothymine <=> (R)-3-Ureidoisobutyrate. (R)-5,6-Dihydrothymine + H2O <=> (R)-3-Ureidoisobutyrate (R03055, EC 3.5.2.2). Catalysed by dihydropyrimidinase: ygeZ.
(6) (R)-3-Ureidoisobutyrate <=> (R)-3-Amino-2-methylpropanoate. Reaction R04666. No gene is listed for this step.

[Reaction sequence 89 (genes listed for only part of it)]
(1) Tetrahydrofolate <=> 5,10-Methylenetetrahydrofolate. 5,10-Methylenetetrahydrofolate + Glycine + H2O <=> Tetrahydrofolate + L-Serine (R00945, EC 2.1.2.1). Catalysed by glycine hydroxymethyltransferase: glyA (UTI89_C2870).
(2) 5,10-Methylenetetrahydrofolate <=> 5,10-Methenyltetrahydrofolate. 5,10-Methylenetetrahydrofolate + NADP+ <=> 5,10-Methenyltetrahydrofolate + NADPH (R01220, EC 1.5.1.5). Catalysed by methylenetetrahydrofolate dehydrogenase (NADP+) / methenyltetrahydrofolate cyclohydrolase: folD (UTI89_C0559).
(3) 5,10-Methenyltetrahydrofolate <=> 10-Formyltetrahydrofolate. 5,10-Methenyltetrahydrofolate + H2O <=> 10-Formyltetrahydrofolate + H+ (R01655, EC 3.5.4.9). Catalysed by methylenetetrahydrofolate dehydrogenase (NADP+) / methenyltetrahydrofolate cyclohydrolase: folD.
(4) 10-Formyltetrahydrofolate <=> Tetrahydrofolate. Reaction R00943. No gene is listed for this step.

[Reaction sequence 90 (genes listed for only part of it)]
(1) Pyruvate <=> (R)-2-Methylmalate. Reaction R07399. No gene is listed for this step.
(2) (R)-2-Methylmalate <=> 2-Methylmaleate. (R)-2-Methylmalate <=> 2-Methylmaleate + H2O (R03896, EC 4.2.1.35). Catalysed by 3-isopropylmalate/(R)-2-methylmalate dehydratase large subunit: leuC; 3-isopropylmalate/(R)-2-methylmalate dehydratase small subunit: leuD.
(3) 2-Methylmaleate <=> D-erythro-3-Methylmalate. 2-Methylmaleate + H2O <=> D-erythro-3-Methylmalate (R03898, EC 4.2.1.35). Catalysed by 3-isopropylmalate/(R)-2-methylmalate dehydratase large subunit: leuC; 3-isopropylmalate/(R)-2-methylmalate dehydratase small subunit: leuD.
(4) D-erythro-3-Methylmalate <=> 2-Oxobutanoate. 2-Oxobutanoate + CO2 + NADH + H+ <=> D-erythro-3-Methylmalate + NAD+ (R00994, EC 1.1.1.85). Catalysed by 3-isopropylmalate dehydrogenase: leuB.

[Reaction sequence 91 (genes listed for only part of it)]
(1) L-Methionine <=> S-Adenosyl-L-methionine. Orthophosphate + Diphosphate + S-Adenosyl-L-methionine <=> ATP + L-Methionine + H2O (R00177, EC 2.5.1.6). Catalysed by S-adenosylmethionine synthetase: metK (UTI89_C3331).
(2) S-Adenosyl-L-methionine <=> S-Adenosyl-L-homocysteine. Reaction R10404. No gene is listed for this step.
(3) S-Adenosyl-L-homocysteine <=> S-Ribosyl-L-homocysteine. S-Adenosyl-L-homocysteine + H2O <=> S-Ribosyl-L-homocysteine + Adenine (R00194, EC 3.2.2.9). Catalysed by adenosylhomocysteine nucleosidase: mtn (UTI89_C0175).
(4) S-Ribosyl-L-homocysteine <=> L-Homocysteine. S-Ribosyl-L-homocysteine <=> (S)-4,5-Dihydroxypentane-2,3-dione + L-Homocysteine (R01291, EC 4.4.1.21). Catalysed by S-ribosylhomocysteine lyase: luxS (UTI89_C3049).
(5) L-Homocysteine <=> L-Cystathionine. Reaction R10305. No gene is listed for this step.
(6) L-Cystathionine <=> L-Cysteine. Reaction R01001. No gene is listed for this step.

[Reaction sequence 92 (genes listed for only part of it)]
(1) 6-Sulfo-beta-D-quinovose <=> 6-Deoxy-6-sulfo-D-fructose. Reaction R10765. No gene is listed for this step.
(2) 6-Deoxy-6-sulfo-D-fructose <=> 6-Deoxy-6-sulfo-D-fructose 1-phosphate. ATP + 6-Deoxy-6-sulfo-D-fructose <=> ADP + 6-Deoxy-6-sulfo-D-fructose 1-phosphate (R10970, EC 2.7.1.184). Catalysed by sulfofructose kinase: yihV (UTI89_C4462).
(3) 6-Deoxy-6-sulfo-D-fructose 1-phosphate <=> (2S)-3-Sulfolactaldehyde. 6-Deoxy-6-sulfo-D-fructose 1-phosphate <=> Glycerone phosphate + (2S)-3-Sulfolactaldehyde (R10760, EC 4.1.2.57). Catalysed by sulfofructosephosphate aldolase: yihT (UTI89_C4464).
(4) (2S)-3-Sulfolactaldehyde <=> (2S)-2,3-Dihydroxypropane-1-sulfonate. (2S)-2,3-Dihydroxypropane-1-sulfonate + NAD+ <=> (2S)-3-Sulfolactaldehyde + NADH + H+ (R10719, EC 1.1.1.373). Catalysed by 4-hydroxybutyrate dehydrogenase / sulfolactaldehyde 3-reductase: yihU (UTI89_C4463).

[Reaction sequence 93 (genes listed for only part of it)]
(1) Sedoheptulose 7-phosphate <=> D-glycero-alpha-D-manno-Heptose 7-phosphate (R09769, EC 5.3.1.28). Catalysed by D-sedoheptulose 7-phosphate isomerase: lpcA.
(2) D-glycero-alpha-D-manno-Heptose 7-phosphate <=> D-glycero-alpha-D-manno-Heptose 1,7-bisphosphate. Reaction R09770. No gene is listed for this step.
(3) D-glycero-alpha-D-manno-Heptose 1,7-bisphosphate <=> D-glycero-alpha-D-manno-Heptose 1-phosphate. D-glycero-alpha-D-manno-Heptose 1,7-bisphosphate + H2O <=> D-glycero-alpha-D-manno-Heptose 1-phosphate + Orthophosphate (R09771, EC 3.1.3.83). Catalysed by D-glycero-D-manno-heptose 1,7-bisphosphate phosphatase: yaeD.
(4) D-glycero-alpha-D-manno-Heptose 1-phosphate <=> GDP-D-glycero-alpha-D-manno-heptose. Reaction R09772. No gene is listed for this step.

[Further reactions]
- 3-Hydroxypropionyl-CoA <=> Propenoyl-CoA. 3-Hydroxypropionyl-CoA <=> Propenoyl-CoA + H2O (R03045, EC 4.2.1.17). Catalysed by 3-hydroxyacyl-CoA dehydrogenase / enoyl-CoA hydratase / 3-hydroxybutyryl-CoA epimerase: UTI89_C2625; 3-hydroxyacyl-CoA dehydrogenase / enoyl-CoA hydratase / 3-hydroxybutyryl-CoA epimerase / enoyl-CoA isomerase: fadB.
- Propenoyl-CoA <=> Propanoyl-CoA. Propanoyl-CoA + NADP+ <=> Propenoyl-CoA + NADPH + H+ (R00919, EC 1.3.1.-). Catalysed by acrylyl-CoA reductase (NADPH): yhdH (UTI89_C3684).
- (R)-Methylmalonyl-CoA <=> Succinyl-CoA (R00833, EC 5.4.99.2). Catalysed by methylmalonyl-CoA mutase: UTI89_C3303.
- Acetaldehyde <=> Acetyl-CoA. Acetaldehyde + CoA + NAD+ <=> Acetyl-CoA + NADH + H+ (R00228, EC 1.2.1.10). Catalysed by acetaldehyde dehydrogenase (acetylating): UTI89_C4967; aldehyde dehydrogenase: eutE (UTI89_C2779); acetaldehyde dehydrogenase / alcohol dehydrogenase: adhE (UTI89_C1438).
- 3-Oxo-OPC8-CoA <=> OPC6-CoA. OPC6-CoA + Acetyl-CoA <=> CoA + 3-Oxo-OPC8-CoA (R07891, EC 2.3.1.16). Catalysed by acetyl-CoA acyltransferase: UTI89_C2626, fadA.
- 3-Oxo-OPC6-CoA <=> OPC4-CoA. OPC4-CoA + Acetyl-CoA <=> CoA + 3-Oxo-OPC6-CoA (R07895, EC 2.3.1.16). Catalysed by acetyl-CoA acyltransferase: UTI89_C2626, fadA.
- 3-Oxo-OPC4-CoA <=> (+)-7-Isojasmonic acid CoA. (+)-7-Isojasmonic acid CoA + Acetyl-CoA <=> CoA + 3-Oxo-OPC4-CoA (R07899, EC 2.3.1.16). Catalysed by acetyl-CoA acyltransferase: UTI89_C2626, fadA.
- 2-Oxoglutarate <=> L-Glutamate. L-Glutamate + NADP+ + H2O <=> 2-Oxoglutarate + Ammonia + NADPH + H+ (R00248, EC 1.4.1.13, 1.4.1.4). Catalysed by glutamate dehydrogenase (NADP+): gdhA (UTI89_C1957); glutamate synthase (NADPH) large chain: gltB (UTI89_C3649); glutamate synthase (NADPH) small chain: gltD (UTI89_C3650).
- 5'-Methylthioadenosine <=> 5-Methylthio-D-ribose. 5'-Methylthioadenosine + H2O <=> Adenine + 5-Methylthio-D-ribose (R01401, EC 3.2.2.9). Catalysed by adenosylhomocysteine nucleosidase: mtn.
- 5'-Methylthioadenosine <=> S-Methyl-5-thio-D-ribose 1-phosphate. 5'-Methylthioadenosine + Orthophosphate <=> Adenine + S-Methyl-5-thio-D-ribose 1-phosphate (R01402, EC 2.4.2.28). Catalysed by purine-nucleoside/S-methyl-5'-thioadenosine phosphorylase / adenosine deaminase: yfiH.
- 4-Methylthio-2-oxobutanoic acid <=> L-Methionine. 4-Methylthio-2-oxobutanoic acid + L-Glutamate <=> L-Methionine + 2-Oxoglutarate (R07396, EC 2.6.1.57). Catalysed by aromatic-amino-acid transaminase: tyrB.
- trans-Anhydromevalonate 5-phosphate <=> Isopentenyl phosphate. trans-Anhydromevalonate 5-phosphate <=> Isopentenyl phosphate + CO2 (R12895, EC 4.1.1.126). Catalysed by flavin prenyltransferase: ubiX.
- L-Lysine <=> D-Lysine (R00460, EC 5.1.1.10). Catalysed by amino-acid racemase: ygeA (UTI89_C3244).
- 2-Oxoadipate <=> (R)-2-Hydroxyglutarate. 2-Oxoadipate + Oxygen <=> (R)-2-Hydroxyglutarate + CO2 (R13011, EC 1.13.11.93). Catalysed by 2-oxoadipate dioxygenase/decarboxylase: ydcJ (UTI89_C1644).
- (R)-2-Hydroxyglutarate <=> 2-Oxoglutarate (R13036, EC 1.1.-.-). Catalysed by (R)-2-hydroxyglutarate dehydrogenase: ydiJ (UTI89_C1879).
- Hydroxypyruvate <=> D-Glycerate. D-Glycerate + NAD+ <=> Hydroxypyruvate + NADH + H+ (R01388, EC 1.1.1.81). Catalysed by glyoxylate/hydroxypyruvate/2-ketogluconate reductase: yiaE (UTI89_C4093); glyoxylate/hydroxypyruvate reductase: ycdW (UTI89_C1154).
- D-Glycerate <=> 2-Phospho-D-glycerate. D-Glycerate + ATP <=> 2-Phospho-D-glycerate + ADP (R08572, EC 2.7.1.165). Catalysed by glycerate 2-kinase: ybbZ (UTI89_C0542), yhaD (UTI89_C3555), gclK (UTI89_C5029).
- 2-Phosphoglycolate <=> Glycolate. 2-Phosphoglycolate + H2O <=> Glycolate + Orthophosphate (R01334, EC 3.1.3.18). Catalysed by phosphoglycolate phosphatase: gph (UTI89_C3883).
- Glycolate + Oxygen <=> Glyoxylate + Hydrogen peroxide (R00475, EC 1.1.3.15). Catalysed by glycolate dehydrogenase FAD-linked subunit: glcD (UTI89_C3394).
- Hydroxypyruvate <=> D-Glycerate. D-Glycerate + NADP+ <=> Hydroxypyruvate + NADPH + H+ (R01392, EC 1.1.1.79, 1.1.1.81). Catalysed by glyoxylate/hydroxypyruvate/2-ketogluconate reductase: yiaE; glyoxylate/hydroxypyruvate reductase: ycdW.
- Uridine <=> alpha-D-Ribose 1-phosphate. Uridine + Orthophosphate <=> Uracil + alpha-D-Ribose 1-phosphate (R01876, EC 2.4.2.2, 2.4.2.3). Catalysed by uridine phosphorylase: udp (UTI89_C4411); purine/pyrimidine-nucleoside phosphorylase: yaiE.
- D-Ribulose 1-phosphate <=> Glycerone phosphate. D-Ribulose 1-phosphate <=> Glycerone phosphate + Glycolaldehyde (R12696, EC 4.1.2.17). Catalysed by L-fuculose-phosphate aldolase: fucA (UTI89_C3171).
- beta-D-Glucuronoside <=> D-Glucuronate. H2O + beta-D-Glucuronoside <=> D-Glucuronate + Alcohol (R01478, EC 3.2.1.31). Catalysed by beta-glucuronidase: uidA (UTI89_C1805).
- Xylitol <=> D-Xylulose. Xylitol + NAD+ <=> D-Xylulose + NADH + H+ (R01896, EC 1.1.1.14). Catalysed by L-iditol 2-dehydrogenase: ydjJ (UTI89_C1970).
- D-Xylulose <=> D-Xylulose 5-phosphate. ATP + D-Xylulose <=> ADP + D-Xylulose 5-phosphate (R01639, EC 2.7.1.17). Catalysed by xylulokinase: xylB (UTI89_C4105).
- (GlcA)2 (GlcNAc)1 (S)1 <=> (GlcA)1 (GlcNAc)1 (S)1. G13040 + H2O <=> G09660 + D-Glucuronate (R07818, EC 3.2.1.31). Catalysed by beta-glucuronidase: uidA.
- 5-Carboxy-2-pentenoyl-CoA <=> (3S)-3-Hydroxyadipyl-CoA. 5-Carboxy-2-pentenoyl-CoA + H2O <=> (3S)-3-Hydroxyadipyl-CoA (R06942, EC 4.2.1.17). Catalysed by 3-hydroxyacyl-CoA dehydrogenase / enoyl-CoA hydratase / 3-hydroxybutyryl-CoA epimerase: UTI89_C2625; 3-hydroxyacyl-CoA dehydrogenase / enoyl-CoA hydratase / 3-hydroxybutyryl-CoA epimerase / enoyl-CoA isomerase: fadB.
- (3S)-3-Hydroxyadipyl-CoA <=> 3-Oxoadipyl-CoA. (3S)-3-Hydroxyadipyl-CoA + NAD+ <=> 3-Oxoadipyl-CoA + NADH + H+ (R06941, EC 1.1.1.35). Catalysed by 3-hydroxyacyl-CoA dehydrogenase / enoyl-CoA hydratase / 3-hydroxybutyryl-CoA epimerase: UTI89_C2625; 3-hydroxyacyl-CoA dehydrogenase / enoyl-CoA hydratase / 3-hydroxybutyryl-CoA epimerase / enoyl-CoA isomerase: fadB.
- 3-Oxoadipyl-CoA <=> Succinyl-CoA. Succinyl-CoA + Acetyl-CoA <=> CoA + 3-Oxoadipyl-CoA (R00829, EC 2.3.1.16). Catalysed by acetyl-CoA acyltransferase: UTI89_C2626, fadA.
- 3,4-Dihydroxy-L-phenylalanine <=> 4,5-seco-Dopa. 3,4-Dihydroxy-L-phenylalanine + Oxygen <=> 4,5-seco-Dopa (R08836, EC 1.13.11.-). Catalysed by 4,5-DOPA dioxygenase extradiol: ygiD (UTI89_C3476).
- Coproporphyrin III <=> Fe-coproporphyrin III. Fe-coproporphyrin III + 2 H+ <=> Coproporphyrin III + Fe2+ (R11329, EC 4.99.1.9). Catalysed by protoporphyrin/coproporphyrin ferrochelatase: hemH.
- L-Leucine <=> 4-Methyl-2-oxopentanoate. L-Leucine + 2-Oxoglutarate <=> 4-Methyl-2-oxopentanoate + L-Glutamate (R01090, EC 2.6.1.42). Catalysed by branched-chain amino acid aminotransferase: ilvE.
- Oxaloacetate <=> L-Aspartate. L-Aspartate + 2-Oxoglutarate <=> Oxaloacetate + L-Glutamate (R00355, EC 2.6.1.1). Catalysed by aspartate aminotransferase: aspC.
- Pyruvate <=> L-Alanine. L-Alanine + 2-Oxoglutarate <=> Pyruvate + L-Glutamate (R00258, EC 2.6.1.2). Catalysed by alanine-synthesizing transaminase: UTI89_C2572.
- N-Acetyl-L-citrulline <=> L-Citrulline. N-Acetyl-L-citrulline + H2O <=> Acetate + L-Citrulline (R09107, EC 3.5.1.16). Catalysed by acetylornithine deacetylase: argE.
- Anthraniloyl-CoA <=> 2-Methylquinolin-4-ol. Anthraniloyl-CoA + 2 Malonyl-CoA <=> 2-Methylquinolin-4-ol + 3 CO2 + 3 CoA (R12049, EC 2.3.1.-). Catalysed by acyl carrier protein: acpP (UTI89_C1220), UTI89_C3399.
- Indoleglycerol phosphate <=> Indole. Indoleglycerol phosphate <=> Indole + D-Glyceraldehyde 3-phosphate (R02340, EC 4.2.1.20). Catalysed by tryptophan synthase alpha chain: trpA; tryptophan synthase beta chain: trpB.
- Acetate <=> Acetyl-CoA. ATP + Acetate + CoA <=> AMP + Diphosphate + Acetyl-CoA (R00235, EC 6.2.1.1). Catalysed by acetyl-CoA synthetase: acs (UTI89_C4659).
- 5,10-Methylenetetrahydrofolate <=> 5-Methyltetrahydrofolate. 5-Methyltetrahydrofolate + NAD+ <=> 5,10-Methylenetetrahydrofolate + NADH + H+ (R07168, EC 1.5.1.54). Catalysed by methylenetetrahydrofolate reductase (NADH): metF (UTI89_C4531).
- Thiamin monophosphate <=> Thiamine. Thiamin monophosphate + H2O <=> Thiamine + Orthophosphate (R02135, EC 3.1.3.1, 3.1.3.100). Catalysed by alkaline phosphatase: phoA; ribosome biogenesis GTPase / thiamine phosphate phosphatase: yjeQ (UTI89_C4761).

The pathway described above: Metabolic pathways - Escherichia coli O18:K1:H7 UTI89 (UPEC)
KEGG pathway eci01100
